One subsystem of mutant_ilvE (IdunBurgos/SteadierCom-Case-Studies), a genome-scale metabolic model of an organism or community that the file does not name: 18 reactions and 20 genes.
The model file names no subsystems; reactions are grouped by the subsystem or pathway that their identifiers have in BiGG, VMH, KEGG or MetaCyc, so a group may be only a fragment of its pathway.

1. L-threonine dehydrogenase, EC 1.1.1.103
   NAD+ + L-Threonine -> L-2-Amino-3-oxobutanoate + H+ + NADH  (cytosol)
   Genes: tdh or yiaY

2. Glycine C-acetyltransferase, EC 2.3.1.29, 2.3.1.37
   Acetyl-CoA + Glycine <-> L-2-Amino-3-oxobutanoate + CoA  (cytosol)
   Genes: kbl

3. Glycerate kinase, EC 2.7.1.31, 2.7.1.165
   ATP + (R)-Glycerate -> D-Glycerate 2-phosphate + ADP + H+  (cytosol)
   Genes: garK

4. (S)-alpha-hydroxyglutarate dehydrogenase, EC 1.1.1.272, 1.1.1.399
   (S)-2-Hydroxyglutarate + NAD+ <-> 2-Oxoglutarate + H+ + NADH  (cytosol)
   Genes: serA

5. (R)-alpha-hydroxyglutarate dehydrogenase
   NAD+ + (R)-2-Hydroxyglutarate <-> 2-Oxoglutarate + H+ + NADH  (cytosol)
   Genes: serA

6. Phospho-L-serine phosphatase (periplasmic), EC 3.1.3.3
   H2O + O-Phospho-L-serine -> Phosphate + L-Serine  (periplasm)
   Genes: aphA or phoA

7. Sarcosine oxidase, EC 1.5.3.1
   H2O + O2 + Sarcosine -> Formaldehyde + Glycine + Hydrogen peroxide  (cytosol)
   Genes: solA

8. 4-hydroxy-L-threonine aldolase
   4-Hydroxy-L-threonine <-> Glycolaldehyde + Glycine  (cytosol)
   Genes: ltaE

9. N-methyltryptophan oxidase, EC 1.5.3.2
   N-Methyltryptophan + H2O + O2 -> Formaldehyde + Hydrogen peroxide + L-Tryptophan  (cytosol)
   Genes: solA

10. Phosphoglycerate dehydrogenase, EC 1.1.1.95
   3-Phospho-D-glycerate + NAD+ -> 3-Phosphohydroxypyruvate + H+ + NADH  (cytosol)
   Genes: serA

11. Phosphoserine transaminase, EC 2.6.1.52
   3-Phosphohydroxypyruvate + L-Glutamate -> 2-Oxoglutarate + O-Phospho-L-serine  (cytosol)
   Genes: serC

12. Phosphoserine phosphatase (L-serine), EC 3.1.3.3
   H2O + O-Phospho-L-serine -> Phosphate + L-Serine  (cytosol)
   Genes: serB

13. L-serine deaminase, EC 4.3.1.15, 4.3.1.19, 4.3.1.17
   L-Serine -> Ammonium + Pyruvate  (cytosol)
   Genes: tdcG or sdaA or sdaB or tnaA or tdcB

14. Glycine hydroxymethyltransferase, reversible, EC 2.1.2.1
   L-Serine + 5,6,7,8-Tetrahydrofolate -> Glycine + H2O + 5,10-Methylenetetrahydrofolate  (cytosol)
   Genes: glyA

15. L-serine dehydrogenase, EC 1.1.1.276
   NADP+ + L-Serine <-> 2-Aminomalonate semialdehyde + H+ + NADPH  (cytosol)
   Genes: ydfG

16. D-serine dehydrogenase
   NADP+ + D-Serine <-> 2-Aminomalonate semialdehyde + H+ + NADPH  (cytosol)
   Genes: ydfG

17. D-serine deaminase, EC 4.3.1.18
   D-Serine -> Ammonium + Pyruvate  (cytosol)
   Genes: dsdA

18. S-2-hydroxyglutarate oxidase
   (S)-2-Hydroxyglutarate + O2 -> 2-Oxoglutarate + Hydrogen peroxide  (cytosol)
   Genes: lhgO

Subsystem: Glycine and Serine Metabolism